Pentose phosphate pathway in Eubacterium rectale ATCC 33656
Subsystem of AGORA 1.03 Eubacterium rectale ATCC 33656, a genome-scale metabolic model of Eubacterium rectale ATCC 33656. It holds 14 reactions and 17 genes.

1. Phosphopentomutase (PPM), EC 5.4.2, 5.4.2.2, 5.4.2.7
   alpha-D-Ribose 1-phosphate ⇌ alpha-D-Ribose 5-phosphate  (cytosol)
   Genes: 515619.16.peg.272

2. Phosphoribosylpyrophosphate Synthetase (PRPPS), EC 2.7.6.1
   ATP + alpha-D-Ribose 5-phosphate ⇌ AMP + H+ + 5-Phospho-alpha-D-ribose 1-diphosphate  (cytosol)
   Genes: 515619.16.peg.404

3. Ribose-5-Phosphate Isomerase (RPI), EC 5.3.1.6
   alpha-D-Ribose 5-phosphate ⇌ D-ribulose 5-phosphate(2-)  (cytosol)
   Genes: 657318.4.peg.765

4. Ribulose 5-Phosphate 3-Epimerase (RPE), EC 5.1.3.1
   D-ribulose 5-phosphate(2-) ⇌ D-xylulose 5-phosphate(2-)  (cytosol)
   Genes: 515619.16.peg.2136

5. Transketolase (TKT1), EC 2.2.1.1
   alpha-D-Ribose 5-phosphate + D-xylulose 5-phosphate(2-) ⇌ Glyceraldehyde 3-phosphate + Sedoheptulose 7-phosphate  (cytosol)
   Genes: (657318.4.peg.2517 and 657318.4.peg.2518) or (657318.4.peg.3031 and 657318.4.peg.3032)

6. 2-Deoxy-D-ribose-5-phosphate acetaldehyde-lyase (DRPAr)
   2-deoxy-D-ribose 5-phosphate(2-) ⇌ acetaldehyde + Glyceraldehyde 3-phosphate  (cytosol)
   Genes: 515619.16.peg.269

7. Transaldolase (TALA), EC 2.2.1.2
   Glyceraldehyde 3-phosphate + Sedoheptulose 7-phosphate ⇌ D-Erythrose 4-phosphate + D-Fructose 6-phosphate  (cytosol)
   Genes: 657318.4.peg.2386 or 657318.4.peg.2516

8. Sedoheptulose 1,7-bisphosphate D-glyceraldehyde-3-phosphate-lyase (FBA3), EC 4.1.2, 4.1.2.13
   Sedoheptulose 1,7-bisphosphate ⇌ Dihydroxyacetone phosphate + D-Erythrose 4-phosphate  (cytosol)
   Genes: 515619.16.peg.638

9. Transketolase (TKT2), EC 2.2.1.1
   D-Erythrose 4-phosphate + D-xylulose 5-phosphate(2-) ⇌ D-Fructose 6-phosphate + Glyceraldehyde 3-phosphate  (cytosol)
   Genes: (657318.4.peg.2517 and 657318.4.peg.2518) or (657318.4.peg.3031 and 657318.4.peg.3032)

10. ATPSedoheptulose 7-phosphate 1-phosphotransferase (PFK_3), EC 2.7.1, 2.7.1.11
   ATP + Sedoheptulose 7-phosphate → ADP + H+ + Sedoheptulose 1,7-bisphosphate  (cytosol)
   Genes: 515619.16.peg.2117 or 515619.16.peg.300 or 515619.16.peg.958

11. D-Ribulokinase (RBK_D)
   ATP + D-ribulose → ADP + H+ + D-ribulose 5-phosphate(2-)  (cytosol)
   Genes: 515619.16.peg.609

12. L-ribulokinase (L-ribulose) (RBK_L1), EC 2.7.1.16
   ATP + L-Ribulose → ADP + H+ + L-Ribulose 5-phosphate  (cytosol)
   Genes: 515619.16.peg.609

13. Xylulokinase (XYLK), EC 2.7.1.17
   ATP + D-xylulose → ADP + H+ + D-xylulose 5-phosphate(2-)  (cytosol)
   Genes: 515619.16.peg.2334

14. 2-Deoxy-D-Ribose 1-Phosphate 1, 5-Phosphomutase Ec:5.4.2.7 (r0570)
   2-Deoxy-D-ribose 1-phosphate ⇌ 2-deoxy-D-ribose 5-phosphate(2-)  (cytosol)
   Genes: 515619.16.peg.272